A KEGG organism pathway
Organism: Vreelandella neptunia MSP3 (Prokaryotes > Bacteria > other Gammaproteobacteria > Vreelandella)
The steps and any description are KEGG's general ones. This genome's genes are matched to them by orthology.
Only part of this genome's gene assignments is listed here.

## Reactions
- L-Methionine => S-Adenosyl-L-methionine. Orthophosphate + Diphosphate + S-Adenosyl-L-methionine <=> ATP + L-Methionine + H2O (R00177, EC 2.5.1.6). Catalysed by S-adenosylmethionine synthetase: metK (QEN58_01805).
- 3-Dehydroshikimate => 3,5-Dehydroshikimate. 3-Dehydroshikimate + NADP+ <=> 3,5-Dehydroshikimate + NADPH + H+ (R12885, EC 1.1.1.25). Catalysed by shikimate dehydrogenase: aroE (QEN58_02905).

The pathway described above: Biosynthesis of various plant secondary metabolites - Vreelandella neptunia MSP3
KEGG pathway half00999
Class: Metabolism > Biosynthesis of other secondary metabolites
